Rhodosporidium toruloides-GEM_v1.3.0 (ranaabarghout/kinGEMs): Biosynthesis of unsaturated fatty acids
Organism: Rhodotorula toruloides NP11
69 reactions and 10 genes.
The model file names no subsystems; reactions are grouped by the subsystem or pathway that their identifiers have in BiGG, VMH, KEGG or MetaCyc, so a group may be only a fragment of its pathway.

1. acetyl-CoA C-acyltransferase (palmitoyl-CoA), EC 2.3.1.16
   3-oxooctadecanoyl-CoA + coenzyme A => acetyl-CoA + palmitoyl-CoA  (peroxisome)
   Genes: RHTO_00300 or RHTO_02848 or RHTO_07118
   Rhea 35279; MetaNetX MNXR95204
   Note: Included by getModelFromHomology

2. acyl-CoA oxidase (hexadecanoyl-CoA), EC 1.3.3.6
   oxygen + palmitoyl-CoA => hexadec-2-enoyl-CoA + hydrogen peroxide  (peroxisome)
   Genes: RHTO_03890
   Note: Included by getModelFromHomology

3. acetyl-CoA C-acyltransferase (tetracosanoyl-CoA), EC 2.3.1.16
   3-oxohexacosanoyl-CoA + coenzyme A => acetyl-CoA + tetracosanoyl-CoA  (peroxisome)
   Genes: RHTO_00300 or RHTO_02848 or RHTO_07118
   MetaNetX MNXR124343
   Note: Included by getModelFromHomology

4. acyl-CoA oxidase (tetracosanoyl-CoA), EC 1.3.3.6
   oxygen + tetracosanoyl-CoA => hydrogen peroxide + trans-tetracos-2-enoyl-CoA  (peroxisome)
   Genes: RHTO_03890
   Note: Included by getModelFromHomology

5. acetyl-CoA C-acyltransferase (myristoyl-CoA), EC 2.3.1.16
   3-oxopalmitoyl-CoA + coenzyme A => acetyl-CoA + myristoyl-CoA  (peroxisome)
   Genes: RHTO_00300 or RHTO_02848 or RHTO_07118
   Rhea 18161; KEGG R03991; MetaNetX MNXR95203
   Note: Included by getModelFromHomology

6. acyl-CoA oxidase (tetradecanoyl-CoA), EC 1.3.3.6
   myristoyl-CoA + oxygen => hydrogen peroxide + trans-tetradec-2-enoyl-CoA  (peroxisome)
   Genes: RHTO_03890
   Rhea 40183; MetaNetX MNXR95366
   Note: Included by getModelFromHomology

7. acetyl-CoA C-acyltransferase (lauroyl-CoA), EC 2.3.1.16
   3-oxotetradecanoyl-CoA + coenzyme A => acetyl-CoA + lauroyl-CoA  (peroxisome)
   Genes: RHTO_00300 or RHTO_02848 or RHTO_07118
   Rhea 31091; KEGG R03858; MetaNetX MNXR95201
   Note: Included by getModelFromHomology

8. acyl-CoA oxidase (dodecanoyl-CoA), EC 1.3.3.6
   lauroyl-CoA + oxygen => hydrogen peroxide + trans-dodec-2-enoyl-CoA  (peroxisome)
   Genes: RHTO_03890
   Rhea 40171; MetaNetX MNXR95365
   Note: Included by getModelFromHomology

9. acetyl-CoA C-acyltransferase (octanoyl-CoA), EC 2.3.1.16
   3-oxodecanoyl-CoA + coenzyme A => acetyl-CoA + octanoyl-CoA  (peroxisome)
   Genes: RHTO_00300 or RHTO_02848 or RHTO_07118
   Rhea 31087; KEGG R03778; MetaNetX MNXR95198
   Note: Included by getModelFromHomology

10. acyl-CoA oxidase (octanoyl-CoA), EC 1.3.3.6
   octanoyl-CoA + oxygen => hydrogen peroxide + trans-oct-2-enoyl-CoA  (peroxisome)
   Genes: RHTO_03890
   Rhea 40175; MetaNetX MNXR117687
   Note: Included by getModelFromHomology

11. acetyl-CoA C-acyltransferase (decanoyl-CoA), EC 2.3.1.16
   3-oxolauroyl-CoA + coenzyme A => acetyl-CoA + decanoyl-CoA  (peroxisome)
   Genes: RHTO_00300 or RHTO_02848 or RHTO_07118
   Rhea 31183; KEGG R04742; MetaNetX MNXR95200
   Note: Included by getModelFromHomology

12. acyl-CoA oxidase (decanoyl-CoA), EC 1.3.3.6
   decanoyl-CoA + oxygen => hydrogen peroxide + trans-dec-2-enoyl-CoA  (peroxisome)
   Genes: RHTO_03890
   Rhea 40179; MetaNetX MNXR127526
   Note: Included by getModelFromHomology

13. peroxisomal acyl-CoA thioesterase, EC 3.1.2.2
   decanoyl-CoA + H2O => coenzyme A + decanoate + H+  (peroxisome)
   Genes: RHTO_01116
   Rhea 40059; MetaNetX MNXR122908
   Note: Identified from homology, manual curation

14. acyl-CoA oxidase (hexacosanoyl-CoA), EC 1.3.3.6
   hexacosanoyl-CoA + oxygen => hydrogen peroxide + trans-hexacos-2-enoyl-CoA  (peroxisome)
   Genes: RHTO_03890
   MetaNetX MNXR124346
   Note: Included by getModelFromHomology

15. elongase I (3-oxotetradecanoyl-CoA), EC 2.3.1.199
   lauroyl-CoA + malonyl-CoA + H+ => carbon dioxide + coenzyme A + 3-oxotetradecanoyl-CoA  (endoplasmic reticulum membrane)
   Genes: RHTO_02657
   MetaNetX MNXR122920
   Note: Included by getModelFromHomology

16. B-ketoacyl-CoA reductase ((S)-3-hydroxytetradecanoyl-CoA), EC 1.1.1.330
   H+ + 3-oxotetradecanoyl-CoA + NADPH => NADP(+) + (S)-3-hydroxytetradecanoyl-CoA  (endoplasmic reticulum membrane)
   Genes: RHTO_05562
   Note: Included by getModelFromHomology

17. B-hydroxyacyl-CoA dehydratase (trans-tetradec-2-enoyl-CoA), EC 4.2.1.134
   (S)-3-hydroxytetradecanoyl-CoA => H2O + trans-tetradec-2-enoyl-CoA  (endoplasmic reticulum membrane)
   Genes: RHTO_03657
   Rhea 31171; KEGG R04740; MetaNetX MNXR97891
   Note: Included by getModelFromHomology

18. trans-2-enoyl-CoA reductase (n-C14:0CoA), EC 1.3.1.93
   H+ + NADPH + trans-tetradec-2-enoyl-CoA => myristoyl-CoA + NADP(+)  (endoplasmic reticulum membrane)
   Genes: RHTO_05958
   Rhea 44968; KEGG R03989; MetaNetX MNXR95374
   Note: Included by getModelFromHomology

19. elongase I (3-oxopalmitoyl-CoA), EC 2.3.1.199
   malonyl-CoA + H+ + myristoyl-CoA => carbon dioxide + coenzyme A + 3-oxopalmitoyl-CoA  (endoplasmic reticulum membrane)
   Genes: RHTO_02657
   Rhea 39167; MetaNetX MNXR122921
   Note: Included by getModelFromHomology

20. B-ketoacyl-CoA reductase ((S)-3-hydroxypalmitoyl-CoA), EC 1.1.1.330
   H+ + 3-oxopalmitoyl-CoA + NADPH => NADP(+) + (S)-3-hydroxypalmitoyl-CoA  (endoplasmic reticulum membrane)
   Genes: RHTO_05562
   Note: Included by getModelFromHomology

21. B-hydroxyacyl-CoA dehydratase (trans-hexadec-2-enoyl-CoA), EC 4.2.1.134
   (S)-3-hydroxypalmitoyl-CoA => H2O + trans-hexadec-2-enoyl-CoA  (endoplasmic reticulum membrane)
   Genes: RHTO_03657
   Rhea 31163; KEGG R04738; MetaNetX MNXR97892
   Note: Included by getModelFromHomology

22. trans-2-enoyl-CoA reductase (n-C16:0CoA), EC 1.3.1.93
   H+ + NADPH + trans-hexadec-2-enoyl-CoA => palmitoyl-CoA + NADP(+)  (endoplasmic reticulum membrane)
   Genes: RHTO_05958
   Rhea 36143; KEGG R01278; MetaNetX MNXR95375
   Note: Included by getModelFromHomology

23. elongase II (3-oxooctadecanoyl-CoA), EC 2.3.1.199
   malonyl-CoA + H+ + palmitoyl-CoA => carbon dioxide + coenzyme A + 3-oxooctadecanoyl-CoA  (endoplasmic reticulum membrane)
   Genes: RHTO_02657
   Rhea 35315; KEGG R07758; MetaNetX MNXR94939;MNXR124433
   Note: Included by getModelFromHomology

24. B-ketoacyl-CoA reductase (3-hydroxyoctadecanoyl-CoA), EC 1.1.1.330
   H+ + 3-oxooctadecanoyl-CoA + NADPH => NADP(+) + 3-hydroxyoctadecanoyl-CoA  (endoplasmic reticulum membrane)
   Genes: RHTO_05562
   Rhea 35299; KEGG R07759; MetaNetX MNXR103465
   Note: Included by getModelFromHomology

25. B-hydroxyacyl-CoA dehydratase (trans-octadec-2-enoyl-CoA), EC 4.2.1.134
   3-hydroxyoctadecanoyl-CoA => H2O + trans-octadec-2-enoyl-CoA  (endoplasmic reticulum membrane)
   Genes: RHTO_03657
   Rhea 35347; KEGG R07760; MetaNetX MNXR103466
   Note: Included by getModelFromHomology

26. trans-2-enoyl-CoA reductase (n-C18:0CoA), EC 1.3.1.93
   H+ + NADPH + trans-octadec-2-enoyl-CoA => stearoyl-CoA + NADP(+)  (endoplasmic reticulum membrane)
   Genes: RHTO_05958
   Rhea 35351; KEGG R07761; MetaNetX MNXR97895
   Note: Included by getModelFromHomology

27. elongase II or III (3-oxoicosanoyl-CoA), EC 2.3.1.199
   malonyl-CoA + H+ + stearoyl-CoA => carbon dioxide + coenzyme A + 3-oxoicosanoyl-CoA  (endoplasmic reticulum membrane)
   Genes: RHTO_02657
   Rhea 35319; MetaNetX MNXR103450
   Note: Included by getModelFromHomology

28. B-ketoacyl-CoA reductase (3-hydroxyicosanoyl-CoA), EC 1.1.1.330
   H+ + 3-oxoicosanoyl-CoA + NADPH => NADP(+) + 3-hydroxyicosanoyl-CoA  (endoplasmic reticulum membrane)
   Genes: RHTO_05562
   Rhea 35339; MetaNetX MNXR103451
   Note: Included by getModelFromHomology

29. B-hydroxyacyl-CoA dehydratase (trans-icos-2-enoyl-CoA), EC 4.2.1.134
   3-hydroxyicosanoyl-CoA => H2O + trans-icos-2-enoyl-CoA  (endoplasmic reticulum membrane)
   Genes: RHTO_03657
   Note: Included by getModelFromHomology

30. trans-2-enoyl-CoA reductase (n-C20:0CoA), EC 1.3.1.93
   H+ + NADPH + trans-icos-2-enoyl-CoA => icosanoyl-CoA + NADP(+)  (endoplasmic reticulum membrane)
   Genes: RHTO_05958
   Note: Included by getModelFromHomology

31. elongase II or III (3-oxodocosanoyl-CoA), EC 2.3.1.199
   malonyl-CoA + H+ + icosanoyl-CoA => carbon dioxide + coenzyme A + 3-oxodocosanoyl-CoA  (endoplasmic reticulum membrane)
   Genes: RHTO_02657
   Rhea 35327; MetaNetX MNXR118001
   Note: Included by getModelFromHomology

32. B-ketoacyl-CoA reductase (3-hydroxydocosanoyl-CoA), EC 1.1.1.330
   H+ + 3-oxodocosanoyl-CoA + NADPH => NADP(+) + 3-hydroxydocosanoyl-CoA  (endoplasmic reticulum membrane)
   Genes: RHTO_05562
   Rhea 35343; MetaNetX MNXR103455
   Note: Included by getModelFromHomology

33. B-hydroxyacyl-CoA dehydratase (trans-docos-2-enoyl-CoA), EC 4.2.1.134
   3-hydroxydocosanoyl-CoA => H2O + trans-docos-2-enoyl-CoA  (endoplasmic reticulum membrane)
   Genes: RHTO_03657
   Rhea 39187; MetaNetX MNXR103456
   Note: Included by getModelFromHomology

34. trans-2-enoyl-CoA reductase (n-C22:0CoA), EC 1.3.1.93
   H+ + NADPH + trans-docos-2-enoyl-CoA => docosanoyl-CoA + NADP(+)  (endoplasmic reticulum membrane)
   Genes: RHTO_05958
   Rhea 39191; MetaNetX MNXR103457
   Note: Included by getModelFromHomology

35. elongase II or III (3-oxotetracosanoyl-CoA), EC 2.3.1.199
   malonyl-CoA + H+ + docosanoyl-CoA => carbon dioxide + coenzyme A + 3-oxotetracosanoyl-CoA  (endoplasmic reticulum membrane)
   Genes: RHTO_02657
   Rhea 36507; MetaNetX MNXR103458
   Note: Included by getModelFromHomology

36. B-ketoacyl-CoA reductase (3-hydroxytetracosanoyl-CoA), EC 1.1.1.330
   H+ + 3-oxotetracosanoyl-CoA + NADPH => NADP(+) + 3-hydroxytetracosanoyl-CoA  (endoplasmic reticulum membrane)
   Genes: RHTO_05562
   Rhea 39195; MetaNetX MNXR118005
   Note: Included by getModelFromHomology

37. B-hydroxyacyl-CoA dehydratase (trans-tetracos-2-enoyl-CoA), EC 4.2.1.134
   3-hydroxytetracosanoyl-CoA => H2O + trans-tetracos-2-enoyl-CoA  (endoplasmic reticulum membrane)
   Genes: RHTO_03657
   MetaNetX MNXR138742
   Note: Included by getModelFromHomology

38. trans-2-enoyl-CoA reductase (n-C24:0CoA), EC 1.3.1.93
   H+ + NADPH + trans-tetracos-2-enoyl-CoA => tetracosanoyl-CoA + NADP(+)  (endoplasmic reticulum membrane)
   Genes: RHTO_05958
   Note: Included by getModelFromHomology

39. elongase III (3-oxohexacosanoyl-CoA), EC 2.3.1.199
   malonyl-CoA + H+ + tetracosanoyl-CoA => carbon dioxide + coenzyme A + 3-oxohexacosanoyl-CoA  (endoplasmic reticulum membrane)
   Genes: RHTO_02657
   Rhea 36515; MetaNetX MNXR118002
   Note: Included by getModelFromHomology

40. B-ketoacyl-CoA reductase ((S)-3-hydroxyhexacosanoyl-CoA), EC 1.1.1.330
   H+ + 3-oxohexacosanoyl-CoA + NADPH => NADP(+) + (S)-3-hydroxyhexacosanoyl-CoA  (endoplasmic reticulum membrane)
   Genes: RHTO_05562
   Note: Included by getModelFromHomology

41. B-hydroxyacyl-CoA dehydratase (trans-hexacos-2-enoyl-CoA), EC 4.2.1.134
   (S)-3-hydroxyhexacosanoyl-CoA => H2O + trans-hexacos-2-enoyl-CoA  (endoplasmic reticulum membrane)
   Genes: RHTO_03657
   Note: Included by getModelFromHomology

42. trans-2-enoyl-CoA reductase (n-C26:0CoA), EC 1.3.1.93
   H+ + NADPH + trans-hexacos-2-enoyl-CoA => NADP(+) + hexacosanoyl-CoA  (endoplasmic reticulum membrane)
   Genes: RHTO_05958
   Rhea 39215; MetaNetX MNXR118013
   Note: Included by getModelFromHomology

43. stearoyl-CoA desaturase (n-C18:0CoA -> n-C18:1CoA), ER membrane, EC 1.14.19.1
   H+ + stearoyl-CoA + oxygen + NADH => 2 H2O + NAD + oleoyl-CoA  (endoplasmic reticulum membrane)
   Genes: RHTO_03911
   MetaNetX MNXR131588
   Note: Included by getModelFromHomology

44. palmitoyl-CoA desaturase (n-C16:0CoA -> n-C16:1CoA), ER membrane, EC 1.14.19.1
   H+ + palmitoyl-CoA + oxygen + NADH => 2 H2O + palmitoleoyl-CoA(4-) + NAD  (endoplasmic reticulum membrane)
   Genes: RHTO_03911
   Note: Included by getModelFromHomology

45. acyl-CoA oxidase (palmitoleoyl-CoA), EC 1.3.3.6
   oxygen + palmitoleoyl-CoA(4-) => hydrogen peroxide + trans-2,cis-9-hexadecadienoyl-CoA  (peroxisome)
   Genes: RHTO_03890
   Note: Included by getModelFromHomology

46. acyl-CoA oxidase (oleoyl-CoA), EC 1.3.3.6
   oleoyl-CoA + oxygen => hydrogen peroxide + trans-2,cis-9-octadecadienoyl-CoA  (peroxisome)
   Genes: RHTO_03890
   Note: Included by getModelFromHomology

47. acetyl-CoA C-acyltransferase (acetyl-CoA), EC 2.3.1.16
   coenzyme A + acetoacetyl-CoA => 2 acetyl-CoA  (peroxisome)
   Genes: RHTO_00300 or RHTO_02848 or RHTO_07118
   Rhea 21036; KEGG R00238; MetaNetX MNXR95194
   Note: Included by getModelFromHomology

48. acetyl-CoA C-acyltransferase (butanoyl-CoA), EC 2.3.1.16
   coenzyme A + 3-oxohexanoyl-CoA => acetyl-CoA + butanoyl-CoA  (peroxisome)
   Genes: RHTO_00300 or RHTO_02848 or RHTO_07118
   Rhea 31111; KEGG R01177; MetaNetX MNXR95196
   Note: Included by getModelFromHomology

49. peroxisomal acyl-CoA thioesterase (4:0), EC 3.1.2.2
   H2O + butanoyl-CoA => coenzyme A + H+ + butyrate  (peroxisome)
   Genes: RHTO_01116
   Rhea 40111; MetaNetX MNXR127519
   Note: Identified from homology, manual curation

50. acyl-CoA oxidase (butanoyl-CoA), EC 1.3.3.6
   oxygen + butanoyl-CoA => hydrogen peroxide + but-2-enoyl-CoA  (peroxisome)
   Genes: RHTO_03890
   Rhea 41964; MetaNetX MNXR127857
   Note: Included by getModelFromHomology

51. acetyl-CoA C-acyltransferase (hexanoyl-CoA), EC 2.3.1.16
   coenzyme A + 3-oxooctanoyl-CoA => acetyl-CoA + hexanoyl-CoA  (peroxisome)
   Genes: RHTO_00300 or RHTO_02848 or RHTO_07118
   Rhea 31203; KEGG R04747; MetaNetX MNXR109092
   Note: Included by getModelFromHomology

52. peroxisomal acyl-CoA thioesterase (6:0), EC 3.1.2.2
   H2O + hexanoyl-CoA => coenzyme A + H+ + hexanoate  (peroxisome)
   Genes: RHTO_01116
   Rhea 40115; MetaNetX MNXR127520
   Note: Identified from homology, manual curation

53. acyl-CoA oxidase (hexanoyl-CoA), EC 1.3.3.6
   oxygen + hexanoyl-CoA => hydrogen peroxide + trans-hex-2-enoyl-CoA  (peroxisome)
   Genes: RHTO_03890
   Rhea 40311; MetaNetX MNXR127546
   Note: Included by getModelFromHomology

54. acetyl-CoA C-acyltransferase (stearoyl-CoA), EC 2.3.1.16
   coenzyme A + 3-oxoicosanoyl-CoA => acetyl-CoA + stearoyl-CoA  (peroxisome)
   Genes: RHTO_00300 or RHTO_02848 or RHTO_07118
   Note: Included by getModelFromHomology

55. acyl-CoA oxidase (octadecanoyl-CoA), EC 1.3.3.6
   oxygen + stearoyl-CoA => hydrogen peroxide + trans-octadec-2-enoyl-CoA  (peroxisome)
   Genes: RHTO_03890
   Rhea 38971; MetaNetX MNXR95368
   Note: Included by getModelFromHomology

56. acetyl-CoA C-acyltransferase (icosanoyl-CoA), EC 2.3.1.16
   coenzyme A + 3-oxodocosanoyl-CoA => acetyl-CoA + icosanoyl-CoA  (peroxisome)
   Genes: RHTO_00300 or RHTO_02848 or RHTO_07118
   Note: Included by getModelFromHomology

57. acyl-CoA oxidase (icosanoyl-CoA), EC 1.3.3.6
   oxygen + icosanoyl-CoA => hydrogen peroxide + trans-icos-2-enoyl-CoA  (peroxisome)
   Genes: RHTO_03890
   Note: Included by getModelFromHomology

58. acetyl-CoA C-acyltransferase (docosanoyl-CoA), EC 2.3.1.16
   coenzyme A + 3-oxotetracosanoyl-CoA => acetyl-CoA + docosanoyl-CoA  (peroxisome)
   Genes: RHTO_00300 or RHTO_02848 or RHTO_07118
   Note: Included by getModelFromHomology

59. acyl-CoA oxidase (docosanoyl-CoA), EC 1.3.3.6
   oxygen + docosanoyl-CoA => hydrogen peroxide + trans-docos-2-enoyl-CoA  (peroxisome)
   Genes: RHTO_03890
   Note: Included by getModelFromHomology

60. acetyl-CoA C-acyltransferase (cis-tetradec-7-enoyl-CoA), EC 2.3.1.16
   coenzyme A + 3-oxo-cis-hexadec-9-enoyl-CoA => acetyl-CoA + cis-tetradec-7-enoyl-CoA  (peroxisome)
   Genes: RHTO_00300 or RHTO_02848 or RHTO_07118
   Note: Included by getModelFromHomology

61. acyl-CoA oxidase (cis-tetradec-7-enoyl-CoA), EC 1.3.3.6
   oxygen + cis-tetradec-7-enoyl-CoA => hydrogen peroxide + trans-2,cis-7-tetradecadienoyl-CoA  (peroxisome)
   Genes: RHTO_03890
   Note: Included by getModelFromHomology

62. acetyl-CoA C-acyltransferase (cis-dodec-5-enoyl-CoA), EC 2.3.1.16
   coenzyme A + 3-oxo-cis-tetradec-7-enoyl-CoA => acetyl-CoA + cis-dodec-5-enoyl-CoA  (peroxisome)
   Genes: RHTO_00300 or RHTO_02848 or RHTO_07118
   Note: Included by getModelFromHomology

63. acyl-CoA oxidase (cis-dodec-5-enoyl-CoA), EC 1.3.3.6
   oxygen + cis-dodec-5-enoyl-CoA => hydrogen peroxide + trans-2,cis-5-dodecadienoyl-CoA  (peroxisome)
   Genes: RHTO_03890
   Note: Included by getModelFromHomology

64. acetyl-CoA C-acyltransferase (cis-dec-3-enoyl-CoA), EC 2.3.1.16
   coenzyme A + 3-oxo-cis-dodec-5-enoyl-CoA => acetyl-CoA + cis-dec-3-enoyl-CoA  (peroxisome)
   Genes: RHTO_00300 or RHTO_02848 or RHTO_07118
   Note: Included by getModelFromHomology

65. acetyl-CoA C-acyltransferase (cis-hexadec-7-enoyl-CoA), EC 2.3.1.16
   coenzyme A + 3-oxo-cis-octadec-9-enoyl-CoA => acetyl-CoA + cis-hexadec-7-enoyl-CoA  (peroxisome)
   Genes: RHTO_00300 or RHTO_02848 or RHTO_07118
   Note: Included by getModelFromHomology

66. acyl-CoA oxidase (cis-hexadec-7-enoyl-CoA), EC 1.3.3.6
   oxygen + cis-hexadec-7-enoyl-CoA => hydrogen peroxide + trans-2,cis-7-hexadecadienoyl-CoA  (peroxisome)
   Genes: RHTO_03890
   Note: Included by getModelFromHomology

67. acetyl-CoA C-acyltransferase (cis-tetradec-5-enoyl-CoA), EC 2.3.1.16
   coenzyme A + 3-oxo-cis-hexadec-7-enoyl-CoA => acetyl-CoA + cis-tetradec-5-enoyl-CoA  (peroxisome)
   Genes: RHTO_00300 or RHTO_02848 or RHTO_07118
   Note: Included by getModelFromHomology

68. acyl-CoA oxidase (cis-tetradec-5-enoyl-CoA), EC 1.3.3.6
   oxygen + cis-tetradec-5-enoyl-CoA => hydrogen peroxide + trans-2,cis-5-tetradecadienoyl-CoA  (peroxisome)
   Genes: RHTO_03890
   Note: Included by getModelFromHomology

69. acetyl-CoA C-acyltransferase (cis-dodec-3-enoyl-CoA), EC 2.3.1.16
   coenzyme A + 3-oxo-cis-tetradec-5-enoyl-CoA => acetyl-CoA + cis-dodec-3-enoyl-CoA  (peroxisome)
   Genes: RHTO_00300 or RHTO_02848 or RHTO_07118
   Note: Included by getModelFromHomology